47671.4 (emmamglass/ProbioticsAndWomensHealth): Biosynthesis of 12-, 14- and 16-membered macrolides
Organism: Lautropia mirabilis
4 reactions and 1 gene.
The model file names no subsystems; reactions are grouped by the subsystem or pathway that their identifiers have in BiGG, VMH, KEGG or MetaCyc, so a group may be only a fragment of its pathway.
Identifiers like sma:SAVERM_943 are KEGG genes, often of other species, which seem to stand in for this genome's matching genes.

1. R06483 (rxn15629_c)
   Isobutyryl-CoA + 9 NADPH + 21 H+ + 7 Malonyl-CoA + 5 L-methylmalonyl-CoA ⇌ 6,8a-Seco-6,8a-deoxy-5-oxoavermectin ''1b'' aglycone + 6 H2O + 9 NADP + 13 CoA + 12 CO2  (cytosol)
   Genes: sma:SAVERM_943

2. R06482 (rxn15627_c)
   9 NADPH + 21 H+ + 7 Malonyl-CoA + Isobutyryl-CoA + 5 L-methylmalonyl-CoA ⇌ 6,8a-Seco-6,8a-deoxy-5-oxoavermectin ''2b'' aglycone + 5 H2O + 9 NADP + 13 CoA + 12 CO2  (cytosol)
   Genes: sma:SAVERM_943

3. R06480 (rxn15623_c)
   2-Methylbutyryl-CoA + 9 NADPH + 21 H+ + 7 Malonyl-CoA + 5 L-methylmalonyl-CoA ⇌ 6,8a-Seco-6,8a-deoxy-5-oxoavermectin ''2a'' aglycone + 5 H2O + 9 NADP + 13 CoA + 12 CO2  (cytosol)
   Genes: sma:SAVERM_943

4. R06481 (rxn15625_c)
   9 NADPH + 21 H+ + 7 Malonyl-CoA + 2-Methylbutyryl-CoA + 5 L-methylmalonyl-CoA ⇌ 6,8a-Seco-6,8a-deoxy-5-oxoavermectin ''1a'' aglycone + 6 H2O + 9 NADP + 13 CoA + 12 CO2  (cytosol)
   Genes: sma:SAVERM_943